One subsystem of Generated by homology with MetaCyc database (JunGeng/Microbiota-D3), a genome-scale metabolic model of Eggerthella lenta DSM 2243: 3 reactions and 2 genes.

reaction | equation | compartment | EC | gene rule | PMID
malonyl CoA-acyl carrier protein transacylase;[acyl-carrier-protein] S-malonyltransferase;[acp] S-malonyltransferase;malonyl-CoA:ACP transacylase;[acyl-carrier protein] S-malonyltransferase;malonyl CoA-acyl carrier protein transacylase, mitochondrial;malonyl-CoA:[acyl-carrier protein] S-malonyltransferase | Acyl carrier protein + malonyl-CoA → CoA + Malonyl-acyl-carrierprotein- | system | 2.3.1.86, 2.3.1.85, 2.3.1.39 | LUA64_RS09590 | -
mupirocin C1 dehydrogenase | mupirocin C1 + NADPH + H+ → mupirocin F1 + NADP+ | system | - | WP_015759981.1 | -
deoxymupirocin C dehydrogenase | deoxymupirocin C + NADPH + H+ → deoxymupirocin F + NADP+ | system | - | WP_015759981.1 | -

Subsystem: mupirocin biosynthesis